One subsystem of 895 (emmaatlls/git_repository_emma), a genome-scale metabolic model of an organism or community that the file does not name: 4 reactions and 5 genes.
The model file names no subsystems; reactions are grouped by the subsystem or pathway that their identifiers have in BiGG, VMH, KEGG or MetaCyc, so a group may be only a fragment of its pathway.

- Formaldehyde + H2O + Nicotinamide adenine dinucleotide => Formate + 2 H+ + Nicotinamide adenine dinucleotide - reduced in the cytosol. Aldehyde dehydrogenase  formaldehyde  NAD (EC 1.2.1.46), encoded by OKGECE_00257 or OKGECE_00653 or OKGECE_03137.
- Ethanolamine + Reduced FMN + O2 => Acetaldehyde + FMN C17H19N4O9P + Nitrite + 6 H+ in the cytosol. Nitronate Monooxygenase, encoded by OKGECE_02892.
- Carboxymycobactin T (R=8 carbon, final carbon is carboxyl group) [cytosol] + Iron (Fe3+) [extracellular space] => Iron(III) chelated carboxymycobactin T (R=8 carbon, final carbon is carboxyl group) [cytosol]. CMCBTFL, encoded by OKGECE_00681.
- Iron(III) chelated carboxymycobactin T (R=8 carbon, final carbon is carboxyl group) => Carboxymycobactin T (R=8 carbon, final carbon is carboxyl group) + Iron (Fe3+) + H+ in the cytosol. CMCBTFU, encoded by OKGECE_00681.

Subsystem: Redox Metabolism